74426.49 (emmamglass/PATHGENN): Metabolism of xenobiotics by cytochrome P450
Organism: Collinsella aerofaciens
21 reactions and 3 genes.
The model file names no subsystems; reactions are grouped by the subsystem or pathway that their identifiers have in BiGG, VMH, KEGG or MetaCyc, so a group may be only a fragment of its pathway.
Gene identifiers with a prefix, such as ppy:PPE_00921, appear to be sequence matches in KEGG and can belong to other species.

reaction | equation | compartment | EC | gene rule | PMID
rxn32876_c: 1,2-Dihydronaphthalene-1,2-diol dehydrogenase | 1,2-Dihydronaphthalene-1,2-diol + NADP -> 1,2-Naphthalenediol + NADPH + H+ | cytosol | 1.3.1.20 | ppy:PPE_00921 | -
rxn32682_c: Trichloroethanol:NAD+ oxidoreductase | Chloral hydrate + NADH + H+ <-> Trichloroethanol + H2O + NAD | cytosol | 1.1.1.1 | ttm:Tthe_0864 | -
rxn16246_c: glutathione-S-transferase | 2,3-Epoxyaflatoxin B1 + GSH <-> Aflatoxin B1exo-8,9-epoxide-GSH | cytosol | 2.5.1.18 | pfb:VO64_0626 | -
rxn04895_c: 1,1-Dichloroethylene-Epoxide:Glutathione S-(Chloroepoxyethyl)Transferase [2-(S-Glutathionyl)Acetyl-Chloride-Forming] | 2,2-Dichlorooxirane + GSH <-> 2-(S-Glutathionyl)acetyl chloride + Cl- + H+ | cytosol | 2.5.1.18 | pfb:VO64_0626 | -
rxn04903_c: Trichloroethene:Glutathione S-(1,2-Dichlorovinyl)Transferase | TCE + GSH <-> DCVG + H+ + Cl- | cytosol | 2.5.1.18 | pfb:VO64_0626 | -
rxn07181_c: 2-(S-Glutathionyl)Acetyl-Chloride:Glutathione 2-(S-Glutathionyl)Acetyltransferase | GSH + 2-(S-Glutathionyl)acetyl chloride <-> 2-(S-Glutathionyl)acetyl glutathione + H+ + Cl- | cytosol | 2.5.1.18 | pfb:VO64_0626 | -
rxn04896_c: Chloroacetyl-Chloride:Glutathione S-Chloroacetyltransferase | Chloroacetyl chloride + GSH <-> S-(2-Chloroacetyl)glutathione + H+ + Cl- | cytosol | 2.5.1.18 | pfb:VO64_0626 | -
rxn04832_c: 1-Nitro-5-Hydroxy-6-Glutathionyl-5,6-Dihydronaphthalene Glutathione-Lyase (Epoxide-Forming) | 1-Nitronaphthalene-5,6-oxide + GSH <-> 1-Nitro-5-hydroxy-6-glutathionyl-5,6-dihydronaphthalene | cytosol | 2.5.1.18 | pfb:VO64_0626 | -
rxn04830_c: 1-Nitro-7-Hydroxy-8-Glutathionyl-7,8-Dihydronaphthalene Glutathione-Lyase (Epoxide-Forming) | 1-Nitronaphthalene-7,8-oxide + GSH <-> 1-Nitro-7-hydroxy-8-glutathionyl-7,8-dihydronaphthalene | cytosol | 2.5.1.18 | pfb:VO64_0626 | -
rxn04873_c: 2,3-Dihydro-2-S-Glutathionyl-3-Hydroxy Bromobenzene Glutathione-Lyase (Epoxide-Forming) | Bromobenzene-2,3-oxide + GSH <-> 2,3-Dihydro-2-S-glutathionyl-3-hydroxy bromobenzene | cytosol | 2.5.1.18 | pfb:VO64_0626 | -
rxn15652_c: 7,8-dihydro-7-hydroxy-8-S-glutathionyl-benzo[a]pyrene hydrolase | Benzo[a]pyrene-cis-7,8-dihydrodiol + GSH <-> 7,8-Dihydro-7-hydroxy-8-S-glutathionyl-benzo[a]pyrene + H2O | cytosol | 2.5.1.18 | pfb:VO64_0626 | -
rxn04811_c: (1S)-Hydroxy-(2S)-Glutathionyl-1,2-Dihydronaphthalene Glutathione-Lyase (Epoxide-Forming) | (1S,2R)-Naphthalene epoxide + GSH <-> (1S)-Hydroxy-(2S)-glutathionyl-1,2-dihydronaphthalene | cytosol | 2.5.1.18 | pfb:VO64_0626 | -
rxn04894_c: S-(2,2-Dichloro-1-Hydroxy)Ethyl-Glutathione 2,2-Dichloroacetaldehyde-Lyase (Glutathione-Forming) | 2,2-Dichloroacetaldehyde + GSH <-> S-(2,2-Dichloro-1-hydroxy)ethyl glutathione | cytosol | 2.5.1.18 | pfb:VO64_0626 | -
rxn04886_c: 4,5-Dihydro-4-Hydroxy-5-S-Glutathionyl-Benzo[A]Pyrene Glutathione-Lyase (Epoxide-Forming) | Benzo[a]pyrene-4,5-oxide + GSH <-> 4,5-Dihydro-4-hydroxy-5-S-glutathionyl-benzo[a]pyrene | cytosol | 2.5.1.18 | pfb:VO64_0626 | -
rxn31883_c: 2-Bromoacetaldehyde:Glutathione S-(Formylmethyl)Transferase | 2-Bromoacetaldehyde + GSH <-> HBr + S-(Formylmethyl)glutathione + H+ | cytosol | 2.5.1.18 | pfb:VO64_0626 | -
rxn32152_c: 1,2-Dibromoethane:Glutathione Ethylenetransferase | 1,2-Dibromoethane + GSH <-> Glutathione episulfonium ion + H+ + 2 HBr | cytosol | 2.5.1.18 | pfb:VO64_0626 | -
rxn04810_c: (1R)-Glutathionyl-(2R)-Hydroxy-1,2-Dihydronaphthalene Glutathione-Lyase (Epoxide-Forming) | GSH + (1S,2R)-Naphthalene epoxide <-> (1R)-Glutathionyl-(2R)-hydroxy-1,2-dihydronaphthalene | cytosol | 2.5.1.18 | pfb:VO64_0626 | -
rxn04872_c: 3,4-Dihydro-3-Hydroxy-4-S-Glutathionyl Bromobenzene Glutathione-Lyase (Epoxide-Forming) | Bromobenzene-3,4-oxide + GSH <-> 3,4-Dihydro-3-hydroxy-4-S-glutathionyl bromobenzene | cytosol | 2.5.1.18 | pfb:VO64_0626 | -
rxn04833_c: 1-Nitro-5-Glutathionyl-6-Hydroxy-5,6-Dihydronaphthalene Glutathione-Lyase (Epoxide-Forming) | GSH + 1-Nitronaphthalene-5,6-oxide <-> 1-Nitro-5-glutathionyl-6-hydroxy-5,6-dihydronaphthalene | cytosol | 2.5.1.18 | pfb:VO64_0626 | -
rxn04809_c: (1R)-Hydroxy-(2R)-Glutathionyl-1,2-Dihydronaphthalene Glutathione-Lyase (Epoxide-Forming) | (1R,2S)-Naphthalene epoxide + GSH <-> (1R)-Hydroxy-(2R)-glutathionyl-1,2-dihydronaphthalene | cytosol | 2.5.1.18 | pfb:VO64_0626 | -
rxn04831_c: 1-Nitro-7-Glutathionyl-8-Hydroxy-7,8-Dihydronaphthalene Glutathione-Lyase (Epoxide-Forming) | GSH + 1-Nitronaphthalene-7,8-oxide <-> 1-Nitro-7-glutathionyl-8-hydroxy-7,8-dihydronaphthalene | cytosol | 2.5.1.18 | pfb:VO64_0626 | -